KBase model GCF_001267925.1: Phenylalanine metabolism
Organism: Herbaspirillum hiltneri N3
6 reactions and 10 genes.
The model file names no subsystems; reactions are grouped by the subsystem or pathway that their identifiers have in BiGG, VMH, KEGG or MetaCyc, so a group may be only a fragment of its pathway.

- H2O + H+ + 2-Phenylacetamide <=> NH3 + PACT in the cytosol. 2-phenylacetamide amidohydrolase (EC 3.5.1.4), encoded by F506_RS04845.
- O2 + L-Phenylalanine + Tetrahydrobiopterin => H2O + L-Tyrosine + Dihydrobiopterin in the cytosol. L-Phenylalanine,tetrahydrobiopterin:oxygen oxidoreductase (4-hydroxylating) (EC 1.14.16.1), encoded by F506_RS03005.
- NAD + 4 H+ + (3S)-3-Hydroxyadipyl-CoA <=> NADH + 3-Oxoadipyl-CoA in the cytosol. (S)-3-hydroxyacyl-CoA:NAD+ oxidoreductase (EC 1.1.1.157, 1.1.1.35), encoded by F506_RS20540 and F506_RS12430.
- H2O + Oxopent-4-enoate => 4-Hydroxy-2-oxovalerate in the cytosol. 2-oxopent-4-enoate hydratase (EC 4.2.1.80), encoded by F506_RS00465.
- 2-Oxoglutarate + L-Phenylalanine <=> L-Glutamate + Phenylpyruvate in the cytosol. L-Phenylalanine:2-oxoglutarate aminotransferase (EC 2.6.1.1, 2.6.1.5, 2.6.1.57), encoded by (F506_RS03560 and F506_RS19260 and F506_RS21030) or F506_RS10095.
- O2 + Phenylpyruvate => CO2 + 2-Hydroxyphenylacetate in the cytosol. Phenylpyruvate:oxygen oxidoreductase (hydroxylating,decarboxylating) (EC 1.13.11.27), encoded by F506_RS14215.